One subsystem of AGORA 1.03 Bradyrhizobium elkanii USDA 76, a genome-scale metabolic model of Bradyrhizobium elkanii USDA 76: 7 reactions and 25 genes.

1. Adenosine phosphosulfate reductase (Menaquinol)
   Menaquinol 8 + Phosphoadenosine phosphosulfate -> 2 H+ + Menaquinone 8 + adenosine 3,5-bismonophosphate(4-) + Sulfite  (cytosol)
   Genes: 398525.3.peg.2441 or 398525.3.peg.3281

2. Thiosulfate thiol sulfurtransferase
   2 Reduced glutathione + thiosulfate(2-) <-> Oxidized glutathione + Hydrogen sulfide + Sulfite  (cytosol)
   Genes: g.32186.CDS.6433 or g.32186.CDS.3616 or g.32186.CDS.5375 or g.32186.CDS.3884

3. Sulfate adenyltransferase, EC 2.7.7.4
   ATP + GTP + H2O + sulfate -> 5-adenylyl sulfate(2-) + GDP + phosphate + Diphosphate  (cytosol)
   Genes: 398525.3.peg.2434 or 398525.3.peg.2435 or 398525.3.peg.3514 or 398525.3.peg.3515 or 398525.3.peg.3516

4. Taurine dioxygenase, EC 1.14.11.17
   2-Oxoglutarate + O2 + Taurine -> Aminoacetaldehyde + CO2 + H+ + Sulfite + Succinate  (cytosol)
   Genes: g.32186.CDS.9137 or g.32186.CDS.1865 or g.32186.CDS.8655 or g.32186.CDS.3259 or g.32186.CDS.3417 or g.32186.CDS.5258

5. FMN-dependent monooxygenase taurine
   Reduced FMN + O2 + Taurine -> Aminoacetaldehyde + FMN + H2O + H+ + Sulfite  (cytosol)
   Genes: g.32186.CDS.1171 or g.32186.CDS.8605 or g.32186.CDS.3335

6. AMP,sulfite:thioredoxin-disulfide oxidoreductase(adenosine-5-phosphosulfate-forming)
   H2O + Phosphoadenosine phosphosulfate + Reduced thioredoxin -> AMP + 2 H+ + phosphate + Sulfite + Oxidized thioredoxin  (cytosol)
   Genes: g.32186.CDS.2173 and (g.32186.CDS.3198 or g.32186.CDS.2173)

7. Thioredoxin reductase (EC 1.8.1.9)
   H+ + NADPH + Oxidized thioredoxin <-> NADP+ + Reduced thioredoxin  (cytosol)
   Genes: g.32186.CDS.2351 or g.32186.CDS.781 or g.32186.CDS.7269

Subsystem: Sulfur metabolism